One subsystem of Path2Models BMID000000141646, a genome-scale metabolic model of Petrotoga mobilis (strain DSM 10674 / SJ95): 14 reactions and 28 genes.
The model assigns no subsystems; reactions are grouped by the KEGG pathway of their KEGG reaction, so a group may be only a fragment of its pathway. Arrows are two-way because the pipeline did not curate directions.

1. succinyl-CoA:acetoacetate CoA-transferase, EC 2.8.3.5
   acetoacetate + succinyl-CoA(5-) <=> acetoacetyl-CoA(4-) + succinate(2-)  (intracellular)
   Genes: Pmob_1076
   KEGG R00410

2. Acetyl-CoA:acetyl-CoA C-acetyltransferase, EC 2.3.1.16, 2.3.1.9
   CoA + acetoacetyl-CoA(4-) <=> 2 acetyl-CoA(4-)  (intracellular)
   Genes: Pmob_0515
   KEGG R00238

3. pyruvate:ferredoxin 2-oxidoreductase (CoA-acetylating), EC 1.2.7.-, 1.2.7.1
   H(+) + CO(2) + reduced ferredoxin + acetyl-CoA(4-) <=> CoA + oxidized ferredoxin + pyruvate  (intracellular)
   Genes: Pmob_0584 or Pmob_0585 or Pmob_0586 or Pmob_0587 or Pmob_0839 or MetaCyc_GH51_204_MONOMER or MetaCyc_GH51_469_MONOMER or MetaCyc_GH51_604_MONOMER or MetaCyc_GH51_605_MONOMER or MetaCyc_GH51_1515_MONOMER
   KEGG R01196

4. pyruvate:pyruvate acetaldehydetransferase (decarboxylating), EC 2.2.1.6, 4.1.3.18
   H(+) + 2 pyruvate <=> CO(2) + 2-acetyllactate  (intracellular)
   Genes: Pmob_1591 or Pmob_1592 or MetaCyc_GH51_1633_MONOMER or MetaCyc_GH51_1634_MONOMER
   KEGG R00006, R00226

5. Glutaconyl-1-CoA carboxy-lyase, EC 1.3.8.6, 4.1.1.70
   H(+) + trans-glutaconyl-CoA <=> CO(2) + crotonoyl-CoA(4-)  (intracellular)
   Genes: MetaCyc_GH51_1711_MONOMER
   KEGG R03028

6. (S)-3-Hydroxybutanoyl-CoA hydro-lyase, EC 4.2.1.-, 4.2.1.116, 4.2.1.17, 4.2.1.55
   H2O + crotonoyl-CoA(4-) <=> (S)-3-hydroxybutanoyl-CoA(4-)  (intracellular)
   KEGG R03026

7. Acetyl-CoA:formate C-acetyltransferase, EC 1.97.1.4, 2.3.1.54
   CoA + pyruvate <=> acetyl-CoA(4-) + formate  (intracellular)
   Genes: Pmob_0584 or Pmob_0585 or Pmob_0586 or Pmob_0587 or Pmob_0839
   KEGG R00212

8. Butanoyl-CoA:acetate CoA-transferase, EC 2.8.3.8
   acetyl-CoA(4-) + butyrate <=> butanoyl-CoA + acetate  (intracellular)
   Genes: Pmob_1075 or MetaCyc_GH51_1109_MONOMER
   KEGG R01179

9. butanoyl-CoA:phosphate butanoyltransferase, EC 2.3.1.19
   CoA + butanoyl phosphate(2-) <=> butanoyl-CoA + phosphate  (intracellular)
   Genes: Pmob_1179 or Pmob_1471 or MetaCyc_GH51_1213_MONOMER or MetaCyc_GH51_1509_MONOMER
   KEGG R01174

10. Butanoate:CoA ligase (AMP-forming), EC 6.2.1.2, 6.2.1.30
   diphosphate(3-) + AMP + butanoyl-CoA <=> CoA + ATP + butyrate  (intracellular)
   Genes: Pmob_1075
   KEGG R01176

11. ATP:butanoate 1-phosphotransferase, EC 2.7.2.7
   ATP + butyrate <=> butanoyl phosphate(2-) + ADP  (intracellular)
   Genes: Pmob_1470 or Pmob_1472 or MetaCyc_GH51_1508_MONOMER or MetaCyc_GH51_1510_MONOMER
   KEGG R01688

12. butanal:NADP+ oxidoreductase (CoA-acylating), EC 1.2.1.10, 1.2.1.57
   H(+) + butanoyl-CoA + NADPH <=> butanal + CoA + NADP(+)  (intracellular)
   KEGG R01173

13. R03544, EC 1.1.1.-
   H(+) + NADH(2-) + butanal <=> butan-1-ol + NAD(+)  (intracellular)
   Genes: Pmob_1024
   KEGG R03544

14. R03545, EC 1.1.1.-
   H(+) + butanal + NADPH <=> butan-1-ol + NADP(+)  (intracellular)
   Genes: Pmob_1024
   KEGG R03545

Genes: Pmob_0584, Pmob_0585, Pmob_0586, Pmob_0587, Pmob_0839, MetaCyc_GH51_204_MONOMER, MetaCyc_GH51_469_MONOMER, MetaCyc_GH51_604_MONOMER, MetaCyc_GH51_605_MONOMER, MetaCyc_GH51_1515_MONOMER, Pmob_0515, Pmob_1076, Pmob_1591, Pmob_1592, MetaCyc_GH51_1633_MONOMER, MetaCyc_GH51_1634_MONOMER, Pmob_1179, Pmob_1471, MetaCyc_GH51_1213_MONOMER, MetaCyc_GH51_1509_MONOMER, Pmob_1024, Pmob_1075, MetaCyc_GH51_1109_MONOMER, Pmob_1470, Pmob_1472, MetaCyc_GH51_1508_MONOMER, MetaCyc_GH51_1510_MONOMER, MetaCyc_GH51_1711_MONOMER

Subsystem: Butanoate metabolism